Path2Models BMID000000141459: Limonene and pinene degradation
Organism: Escherichia coli O111:H- (strain 11128 / EHEC)
2 reactions and 3 genes.
The model assigns no subsystems; reactions are grouped by the KEGG pathway of their KEGG reaction, so a group may be only a fragment of its pathway. Arrows are two-way because the pipeline did not curate directions.

1. trans-2-Methyl-5-isopropylhexa-2,5-dienoyl-CoA hydro-lyase, EC 4.2.1.17
   3-Hydroxy-2,6-dimethyl-5-methylene-heptanoyl-CoA ⇌ trans-2-Methyl-5-isopropylhexa-2,5-dienoyl-CoA + H2O  (intracellular)
   Genes: ECO111_1787 or ECO111_3088 or ECO111_4672

2. cis-2-Methyl-5-isopropylhexa-2,5-dienoyl-CoA hydro-lyase, EC 4.2.1.17
   3-Hydroxy-2,6-dimethyl-5-methylene-heptanoyl-CoA ⇌ cis-2-Methyl-5-isopropylhexa-2,5-dienoyl-CoA + H2O  (intracellular)
   Genes: ECO111_1787 or ECO111_3088 or ECO111_4672